Butanoate metabolism - Streptococcus intermedius C270
KEGG pathway siu00650
Organism: Streptococcus intermedius C270 (Prokaryotes > Bacteria > Bacilli > Streptococcus)
Derived from the reference map by orthology, which does not show that the pathway is active here.
Class: Metabolism > Carbohydrate metabolism

Reactions
  Acetoacetyl-CoA + Acetyl-CoA => (S)-3-Hydroxy-3-methylglutaryl-CoA. (S)-3-Hydroxy-3-methylglutaryl-CoA + CoA <=> Acetyl-CoA + H2O + Acetoacetyl-CoA (R01978, EC 2.3.3.10). Catalysed by hydroxymethylglutaryl-CoA synthase: mvaS (SII_0230).
  Pyruvate => Acetyl-CoA. Acetyl-CoA + Formate <=> CoA + Pyruvate (R00212, EC 2.3.1.54). Catalysed by formate C-acetyltransferase: pfl (SII_0233).
  Pyruvate => (S)-2-Acetolactate. (S)-2-Acetolactate + CO2 <=> 2 Pyruvate (R00226, EC 2.2.1.6). Catalysed by acetolactate synthase I/II/III large subunit: SII_0446.
  (S)-2-Acetolactate => (R)-Acetoin. (S)-2-Acetolactate <=> (R)-Acetoin + CO2 (R02948, EC 4.1.1.5). Catalysed by acetolactate decarboxylase: aldB (SII_0447).
  (R)-Acetoin <=> (R,R)-Butane-2,3-diol. (R,R)-Butane-2,3-diol + NAD+ <=> (R)-Acetoin + NADH + H+ (R02946, EC 1.1.1.4). Catalysed by (R,R)-butanediol dehydrogenase / meso-butanediol dehydrogenase / diacetyl reductase: SII_1455.
  Diacetyl => (R)-Acetoin. (R)-Acetoin + NAD+ <=> Diacetyl + NADH + H+ (R02855, EC 1.1.1.303). Catalysed by (R,R)-butanediol dehydrogenase / meso-butanediol dehydrogenase / diacetyl reductase: SII_1455.
  Butanal => Butanoyl-CoA. Butanal + CoA + NAD+ <=> Butanoyl-CoA + NADH + H+ (R01172, EC 1.2.1.10). Catalysed by acetaldehyde dehydrogenase / alcohol dehydrogenase: adhE (SII_0089).
  meso-2,3-Butanediol <=> (S)-Acetoin. meso-2,3-Butanediol + NAD+ <=> (S)-Acetoin + NADH + H+ (R10504, EC 1.1.1.-). Catalysed by (R,R)-butanediol dehydrogenase / meso-butanediol dehydrogenase / diacetyl reductase: SII_1455.
